Fatty acid oxidation in Streptococcus mutans TCI 239
Subsystem of AGORA2 Streptococcus mutans TCI 239, a genome-scale metabolic model of Streptococcus mutans TCI 239, version 2.01. It holds 11 reactions and 11 genes.

- Acetyl-CoA + ATP + Bicarbonate -> ADP + H+ + Malonyl-CoA + phosphate in the cytosol. Acetyl Coenzyme A Carboxylase (EC 6.4.1.2), encoded by KAK_RS0104585.
- acyl carrier protein + Malonyl-CoA <-> CoA + Malonyl-[acyl-carrier protein] in the cytosol. Malonyl Coenzyme A-Acp Transacylase (EC 2.3.1.85), encoded by WP_019313707.1 or KAK_RS0105980 or KAK_RS0106020 or KAK_RS0107775.
- cis,cis-11,14-eicosadienoyl-CoA + H2O -> CoA + Cis,Cis-11,14-Eicosadienoic Acid + H+ in the cytosol. Acylcoa Hydrolase, Cis, Cis-11, 14-Eicosadienoyl Coenzyme A, encoded by WP_002263487.1 or KAK_RS0100530.
- (13Z,16Z)-Docosadi-13,16-enoyl-CoA + H2O <-> CoA + 13,16-Docosadienoic acid + 2 H+ in the cytosol. (13Z,16Z)-Docosadi-13,16-enoyl-CoA hydrolase, encoded by WP_002263487.1 or KAK_RS0100530.
- H2O + Octanoyl-ACP (n-C8:0ACP) -> acyl carrier protein + H+ + octanoate (n-C8:0) in the cytosol. fatty-acyl-ACP hydrolase (EC 3.1.2.21), encoded by KAK_RS0100530 or WP_002263487.1.
- acyl carrier protein + Acetyl-CoA <-> Acetyl-ACP + CoA in the cytosol. Acetyl Coenzyme A Acp Transacylase (EC 2.3.1.38), encoded by KAK_RS0107790 and KAK_RS0107765.
- Decanoyl-ACP (n-C10:0ACP) + H2O <-> acyl carrier protein + caprate + H+ in the cytosol. fatty-acyl-ACP hydrolase, encoded by KAK_RS0100530 or WP_002263487.1.
- clupanodonyl CoA + H2O -> clupanodonic acid + CoA + H+ in the cytosol. Palmitoyl Coenzyme A Hydrolase (EC 3.1.2.2), encoded by KAK_RS0100530 or WP_002263487.1.
- 11Z,14Z,17Z-Eicosatrienoyl Coenzyme A + H2O -> 11,14,17-Eicosatrienoic acid + CoA + H+ in the cytosol. Palmitoyl Coenzyme A Hydrolase (EC 3.1.2.2), encoded by WP_002263487.1 or KAK_RS0100530.
- adrenyl coenzyme A + H2O -> adrenic acid + CoA + H+ in the cytosol. Palmitoyl Coenzyme A Hydrolase (EC 3.1.2.2), encoded by KAK_RS0100530 or WP_002263487.1.
- O2 + Palmitoyl-CoA (n-C16:0CoA) + All-trans-Retinol -> Retinyl Palmitate + CoA + H2O in the cytosol. Palmitoyl-CoA:retinol O-acyltransferase, encoded by pta [WP_002267685.1] or KAK_RS0104675.